anaerobic energy metabolism (invertebrates, cytosol) in an organism or community that the file does not name
Subsystem of Mergem of draft translated to metanetx (mergem v1.1.0) (natJimenez/eukaryo_methods), a genome-scale metabolic model of an organism or community that the file does not name. It holds 5 reactions and 15 genes.
The model file names no subsystems; reactions are grouped by the subsystem or pathway that their identifiers have in BiGG, VMH, KEGG or MetaCyc, so a group may be only a fragment of its pathway.

- 2-oxoglutarate + L-alanine <-> L-glutamate + pyruvate in the cytosol. glutamate—pyruvate aminotransferase, encoded by gp_EGV__NINE____TWO____SIX____NINE____THREE______FOUR____SIX______ONE__ or gp_EGW__ZERO____TWO____ZERO____ONE____SEVEN______FOUR____SIX______ONE__.
- L-aspartate + 2-oxoglutarate <-> oxaloacetate + L-glutamate in the cytosol. aspartate transaminase, encoded by gp_EGV__NINE____NINE____THREE____ZERO____FIVE______FOUR____SIX______ONE__ or gp_EGW__ZERO____ONE____SEVEN____FIVE____FIVE______FOUR____SIX______ONE__.
- oxaloacetate + GTP <-> CO2 + phosphoenolpyruvate + GDP in the cytosol. phosphoenolpyruvate carboxykinase (GTP), encoded by gp_EGW__ONE____ONE____ZERO____ZERO____NINE______FOUR____SIX______ONE__ or gp_EGW__ONE____ONE____FIVE____SIX____FIVE______FOUR____SIX______ONE__.
- H+ + phosphoenolpyruvate + ADP -> pyruvate + ATP in the cytosol. pyruvate kinase, encoded by gp_EGW__ZERO____NINE____EIGHT____ONE____FOUR______FOUR____SIX______ONE__ or gp_EGV__NINE____FOUR____SIX____NINE____EIGHT______FOUR____SIX______ONE__ or gp_EGV__NINE____ONE____NINE____THREE____EIGHT______FOUR____SIX______ONE__ or gp_EGW__ZERO____FOUR____FIVE____TWO____FIVE______FOUR____SIX______ONE__ or gp_EGV__NINE____EIGHT____ZERO____SEVEN____SEVEN______FOUR____SIX______ONE__ or gp_EGW__ZERO____FOUR____SEVEN____THREE____TWO______FOUR____SIX______ONE__ or gp_EGW__ONE____FIVE____ONE____TWO____FIVE______FOUR____SIX______ONE__.
- (S)-malate + NAD+ <-> oxaloacetate + NADH + H+ in the cytosol. malate dehydrogenase, encoded by gp_EGW__ZERO____ONE____EIGHT____THREE____FIVE______FOUR____SIX______ONE__ or gp_EGW__ZERO____ZERO____THREE____FIVE____EIGHT______FOUR____SIX______ONE__.

Genes: gp_EGW__ONE____ONE____ZERO____ZERO____NINE______FOUR____SIX______ONE__, gp_EGW__ONE____ONE____FIVE____SIX____FIVE______FOUR____SIX______ONE__, gp_EGV__NINE____TWO____SIX____NINE____THREE______FOUR____SIX______ONE__, gp_EGW__ZERO____TWO____ZERO____ONE____SEVEN______FOUR____SIX______ONE__, gp_EGV__NINE____NINE____THREE____ZERO____FIVE______FOUR____SIX______ONE__, gp_EGW__ZERO____ONE____SEVEN____FIVE____FIVE______FOUR____SIX______ONE__, gp_EGW__ZERO____ONE____EIGHT____THREE____FIVE______FOUR____SIX______ONE__, gp_EGW__ZERO____ZERO____THREE____FIVE____EIGHT______FOUR____SIX______ONE__, gp_EGW__ZERO____NINE____EIGHT____ONE____FOUR______FOUR____SIX______ONE__, gp_EGV__NINE____FOUR____SIX____NINE____EIGHT______FOUR____SIX______ONE__, gp_EGV__NINE____ONE____NINE____THREE____EIGHT______FOUR____SIX______ONE__, gp_EGW__ZERO____FOUR____FIVE____TWO____FIVE______FOUR____SIX______ONE__, gp_EGV__NINE____EIGHT____ZERO____SEVEN____SEVEN______FOUR____SIX______ONE__, gp_EGW__ZERO____FOUR____SEVEN____THREE____TWO______FOUR____SIX______ONE__, gp_EGW__ONE____FIVE____ONE____TWO____FIVE______FOUR____SIX______ONE__